Alternate Carbon Metabolism in Clostridium symbiosum WAL 14163
Subsystem of EMBL GEMs Clostridium symbiosum WAL 14163, a genome-scale metabolic model of Clostridium symbiosum WAL 14163. It holds 79 reactions and 90 genes.
The model file names no subsystems; reactions are grouped by the subsystem or pathway that their identifiers have in BiGG, VMH, KEGG or MetaCyc, so a group may be only a fragment of its pathway.

reaction | equation | compartment | EC | gene rule | PMID
2HH24DDH1: 2hh24dd hydratase | H2O + 2-Hydroxyhepta-2-4-dienedioate → 2,4-Dihydroxyhept-2-enedioate | cytosol | - | - | -
DHEDAA: 2,4-dihydroxyhept-2-ene-1,7-dioic acid aldolase | 2,4-Dihydroxyhept-2-enedioate → Pyruvate + Succinic semialdehyde | cytosol | 4.1.2.52 | WP_003502780.1 | -
5DGLCNR: 5-dehydro-D-gluconate reductase | 5-Dehydro-D-gluconate + H+ + NADPH ⇌ D-Gluconate + NADP+ | cytosol | 1.1.1.69 | WP_003502017.1 or QMP28_RS01010 [WP_003504830_1] | -
GNK: Gluconokinase | ATP + D-Gluconate → 6-Phospho-D-gluconate + ADP + H+ | cytosol | 2.7.1.12 | QMP28_RS00980 [WP_003504819_1] | -
ACNML: N-Acetylneuraminate lyase | N-Acetylneuraminate → N-Acetyl-D-mannosamine + Pyruvate | cytosol | 4.1.3.3 | QMP28_RS17910 [WP_003499928_1] or WP_003502027.1 | -
AMANK: N-acetyl-D-mannosamine kinase | N-Acetyl-D-mannosamine + ATP → N-Acetyl-D-mannosamine 6-phosphate + ADP + H+ | cytosol | 2.7.1.60 | hprK [WP_003501888_1] | -
AMANAPEr: N-acetylmannosamine 6-phosphate epimerase | N-Acetyl-D-mannosamine 6-phosphate ⇌ N-Acetyl-D-glucosamine 6-phosphate | cytosol | 5.1.3.9 | WP_003502034.1 | -
AGDC: N-acetylglucosamine-6-phosphate deacetylase | N-Acetyl-D-glucosamine 6-phosphate + H2O → Acetate + D-Glucosamine 6-phosphate | cytosol | 3.5.1.25 | nagA [WP_003500931_1] | -
G6PDA: Glucosamine-6-phosphate deaminase | D-Glucosamine 6-phosphate + H2O → D-Fructose 6-phosphate + Ammonium | cytosol | 3.5.99.6 | WP_003504867.1 | -
F6PP: D-fructose 6-phosphate phosphatase | D-Fructose 6-phosphate + H2O → D-Fructose + Phosphate | cytosol | - | QMP28_RS04070 [WP_003501165_1] | -
HEX7: Hexokinase (D-fructose:ATP) | ATP + D-Fructose → ADP + D-Fructose 6-phosphate + H+ | cytosol | 2.7.1.4 | QMP28_RS16250 [WP_003504611_1] | -
MAN6PI: Mannose-6-phosphate isomerase | D-Mannose 6-phosphate ⇌ D-Fructose 6-phosphate | cytosol | 5.3.1.8 | WP_004462192.1 | -
ALCD19: Alcohol dehydrogenase (glycerol) | D-Glyceraldehyde + H+ + NADH ⇌ Glycerol + NAD+ | cytosol | 1.1.1.72 | WP_003501623.1 | -
GLYCDx: Glycerol dehydrogenase | Glycerol + NAD+ → Dihydroxyacetone + H+ + NADH | cytosol | 1.1.1.6 | WP_003502075.1 | -
GLYK: Glycerol kinase | ATP + Glycerol → ADP + Glycerol 3-phosphate + H+ | cytosol | 2.7.1.30 | WP_003502860.1 | -
G3PD2: Glycerol-3-phosphate dehydrogenase (NADP) | Glycerol 3-phosphate + NADP+ ⇌ Dihydroxyacetone phosphate + H+ + NADPH | cytosol | 1.1.1.94 | WP_003504123.1 | -
TGBPA: Tagatose-bisphosphate aldolase | D-Tagatose 1,6-biphosphate ⇌ Dihydroxyacetone phosphate + Glyceraldehyde 3-phosphate | cytosol | 4.1.2.40 | - | -
G3PT: Glycerol-3-phosphatase | Glycerol 3-phosphate + H2O → Glycerol + Phosphate | cytosol | 3.1.3.21 | QMP28_RS04070 [WP_003501165_1] | -
ALCD4: Alcohol dehydrogenase (butanol) | NAD+ + Butanol ⇌ Butanal + H+ + NADH | cytosol | 1.1.1, 1.1.1.- | WP_003500615.1 or WP_003501623.1 | -
ALLTAMH: Allantoate amidohydrolase | Allantoate + 2 H+ + 2 H2O → CO2 + 2 Ammonium + (-)-Ureidoglycolate | cytosol | 3.5.3.9 | WP_003497346.1 or WP_003498956.1 or WP_003499881.1 | -
ARABDI: L-fucose isomerase | D Arabinose ⇌ D-Ribulose | cytosol | 5.3.1.3 | WP_003504044.1 | -
ARAI: L-arabinose isomerase | L-Arabinose ⇌ L-Ribulose | cytosol | 5.3.1.4 | WP_003504930.1 | -
RBK_L1: L-ribulokinase (L-ribulose) | ATP + L-Ribulose → ADP + H+ + L-Ribulose 5-phosphate | cytosol | 2.7.1.16 | WP_003501306.1 or WP_003503903.1 or WP_003504931.1 | -
RBP4E: L-ribulose-phosphate 4-epimerase | L-Ribulose 5-phosphate ⇌ D-Xylulose 5-phosphate | cytosol | 5.1.3.4 | araD [WP_003501308_1] or WP_003504933.1 | -
ARGDr: Arginine deiminase | L-Arginine + H2O → L-Citrulline + Ammonium | cytosol | 3.5.3.6 | QMP28_RS20750 [WP_003497634_1] | -
CDGUNPD: 3,5-cyclic-nucleotide phosphodiesterase | H2O + Cyclic diguanosine monophosphate → H+ + 5-Phosphoguanylyl(3->5)guanosine | cytosol | - | QMP28_RS22590 [WP_003498252_1] or QMP28_RS08840 [WP_003498993_1] or WP_003503254.1 or WP_003503327.1 or WP_003503857.1 or WP_004462354.1 or WP_044911268.1 | -
CYTDH: Cytidine hydrolase | Cytidine + H2O → Cytosine + D-Ribose | cytosol | 3.2.2.8 | QMP28_RS05770 [WP_003501671_1] | -
RBK: Ribokinase | ATP + D-Ribose → ADP + H+ + Alpha-D-Ribose 5-phosphate | cytosol | 2.7.1.15 | WP_003497285.1 or WP_003501673.1 or WP_003501675.1 | -
PPM: Phosphopentomutase | Alpha-D-Ribose 1-phosphate ⇌ Alpha-D-Ribose 5-phosphate | cytosol | 5.4.2, 5.4.2.2, 5.4.2.7 | WP_003503406.1 | -
R5PP: Ribose 5-phosphate phosphatase | H2O + Alpha-D-Ribose 5-phosphate → Phosphate + D-Ribose | cytosol | - | QMP28_RS04070 [WP_003501165_1] | -
DRBK: Deoxyribokinase | ATP + Deoxyribose → 2-Deoxy-D-ribose 5-phosphate + ADP + H+ | cytosol | 2.7.1.15 | WP_003497285.1 or WP_003501673.1 or WP_003501675.1 | -
DRPA: Deoxyribose-phosphate aldolase | 2-Deoxy-D-ribose 5-phosphate → Acetaldehyde + Glyceraldehyde 3-phosphate | cytosol | 4.1.2.4 | WP_003503408.1 | -
PPM2: Phosphopentomutase 2 (deoxyribose) | 2-Deoxy-D-ribose 1-phosphate ⇌ 2-Deoxy-D-ribose 5-phosphate | cytosol | 5.4.2.7 | WP_003503406.1 | -
FFSD: Beta-fructofuranosidase | H2O + Sucrose 6-phosphate → D-Fructose + D-Glucose 6-phosphate | cytosol | 3.2.1.26 | WP_003498055.1 or WP_004462333.1 | -
FRULYSDG: Fructoselysine phosphate deglycase | Fructoselysine Phosphate + H2O ⇌ D-Glucose 6-phosphate + L-Lysine | cytosol | - | QMP28_RS22675 [WP_024738811_1] | -
PGMT: Phosphoglucomutase | D-Glucose 1-phosphate ⇌ D-Glucose 6-phosphate | cytosol | 5.4.2.5 | WP_003498910.1 or WP_003502741.1 or QMP28_RS23305 [WP_003503839_1] or QMP28_RS18315 [WP_003504905_1] or WP_003505243.1 or QMP28_RS13075 [WP_003507033_1] | -
FORCT: Formyl-CoA Transferase | Formyl-CoA + Oxalate ⇌ Formate + Oxalyl-CoA | cytosol | 2.8.3.16 | WP_003502614.1 | -
FRUK: Fructose-1-phosphate kinase | ATP + D-Fructose 1-phosphate → ADP + D-Fructose 1,6-bisphosphate + H+ | cytosol | 2.7.1.56 | WP_003498305.1 or WP_003499999.1 | -
FRULYSK: Fructoselysine Kinase | ATP + Fructoselysine → ADP + Fructoselysine Phosphate + H+ | cytosol | - | WP_003498283.1 | -
GALS3: A-galactosidase (melibiose) | H2O + Melibiose → D-Galactose + D-Glucose | cytosol | 3.2.1.22 | WP_003504849.1 | -
GALKr: Galactokinase | ATP + D-Galactose ⇌ ADP + Alpha-D-Galactose 1-phosphate + H+ | cytosol | 2.7.1.6 | WP_003498845.1 or QMP28_RS04150 [WP_003501197_1] or QMP28_RS14050 [WP_004462211_1] | -
UGLT: UDPglucose--hexose-1-phosphate uridylyltransferase | Alpha-D-Galactose 1-phosphate + UDPglucose ⇌ D-Glucose 1-phosphate + UDPgalactose | cytosol | 2.7.7.12 | - | -
UDPG4E: UDPglucose 4-epimerase | UDPglucose ⇌ UDPgalactose | cytosol | 5.1.3.2 | QMP28_RS09125 [WP_003498865_1] or WP_003501385.1 or galE [WP_003510519_1] | -
GLCRD: Glucarate dehydratase | D-Glucarate → 5-Dehydro-4-deoxy-D-glucarate + H2O | cytosol | 4.2.1.40 | - | -
GLCRAL: 5-dehydro-4-deoxyglucarate aldolase | 5-Dehydro-4-deoxy-D-glucarate → 2-Hydroxy-3-oxopropanoate + Pyruvate | cytosol | 4.1.2.20 | WP_003502780.1 | -
TRSARr: Tartronate semialdehyde reductase | 2-Hydroxy-3-oxopropanoate + H+ + NADH ⇌ (R)-Glycerate + NAD+ | cytosol | 1.1.1.60 | QMP28_RS15520 [WP_003507446_1] | -
GLTPD: Galactitol-1-phosphate dehydrogenase | Galactitol 1-phosphate + NAD+ ⇌ H+ + NADH + D-Tagatose 6-phosphate | cytosol | 1.1.1.251, 1.1.1. | WP_003498741.1 or WP_003502015.1 | -
PFK_2: Phosphofructokinase | ATP + D-Tagatose 6-phosphate → ADP + H+ + D-Tagatose 1,6-biphosphate | cytosol | 2.7.1.56 | QMP28_RS22050 [WP_003498084_1] or pfkA [WP_003501899_1] | -
HPYRRx: Hydroxypyruvate reductase (NADH) | H+ + Hydroxypyruvate + NADH → (R)-Glycerate + NAD+ | cytosol | 1.1.1.81 | WP_003497201.1 or QMP28_RS19790 [WP_003497228_1] or WP_003497539.1 | -
INOSR: Ketoinositol reductase | Myo-Inositol + NADP+ ⇌ H+ + NADPH + 2-Inosose | cytosol | - | WP_003497489.1 | -
LACZ: B-galactosidase | H2O + Lactose → D-Galactose + D-Glucose | cytosol | 3.2.1.23 | WP_003498348.1 | -
LCADi: Lactaldehyde dehydrogenase | H2O + L-Lactaldehyde + NAD+ → 2 H+ + L-Lactate + NADH | cytosol | 1.2.1.22 | WP_003500615.1 | -
LCARS: Lacaldehyde reductase (S-propane-1,2-diol forming) | H+ + L-Lactaldehyde + NADH ⇌ (S)-Propane-1,2-diol + NAD+ | cytosol | 1.1.1.77 | WP_003498243.1 or WP_003501623.1 | -
MALDDH: Malate decarboxylating oxidoreductase (decarboxylating) | D-Malate + NAD+ → CO2 + NADH + Pyruvate | cytosol | 1.1.1.83 | WP_003499538.1 | -
MMCD: Methylmalonyl-CoA decarboxylase | H+ + (S)-Methylmalonyl-CoA → CO2 + Propanoyl-CoA | cytosol | 4.1.1.9 | - | -
POR3b: Pyruvate synthase | 2-Oxobutanoate + CoA + Ferredoxin (oxidized form 4:2) ⇌ CO2 + H+ + Propanoyl-CoA + Ferredoxin (reduced form 4:2) | cytosol | - | - | -
VOR3b: 3-methyl-2-oxopentanoate dehydrogenase (ferredoxin) | (S)-3-Methyl-2-oxopentanoate + CoA + Ferredoxin (oxidized form 4:2) ⇌ CO2 + H+ + 2-Methylbutanoyl-CoA + Ferredoxin (reduced form 4:2) | cytosol | - | - | -
PPCSCT: Propanoyl-CoA: succinate CoA-transferase | Propanoyl-CoA + Succinate → Propionate (n-C3:0) + Succinyl-CoA | cytosol | 2.8.3.1 | QMP28_RS02810 [WP_003509608_1] | -
ACCOAL: Acetate-CoA ligase (ADP-forming) | ATP + CoA + Propionate (n-C3:0) → ADP + Phosphate + Propanoyl-CoA | cytosol | 6.2.1.13 | - | -
PTA2: Phosphate acetyltransferase | Phosphate + Propanoyl-CoA → CoA + Propanoyl phosphate | cytosol | 2.3.1.8 | pta [WP_003510627_1] | -
PPAKr: Propionate kinase | ADP + Propanoyl phosphate ⇌ ATP + Propionate (n-C3:0) | cytosol | 2.7.2.15 | QMP28_RS11985 [WP_003510629_1] | -
OBTFL: 2-Oxobutanoate formate lyase | 2-Oxobutanoate + CoA → Formate + Propanoyl-CoA | cytosol | 2.3.1.54 | pflB [WP_003502908_1] and pflA [WP_009296998_1] | -
PGLYCP: Phosphoglycolate phosphatase | 2-Phosphoglycolate + H2O → Glycolate + Phosphate | cytosol | 3.1.3.18 | WP_003500006.1 or WP_003501380.1 or QMP28_RS18795 [WP_003501575_1] or QMP28_RS15630 [WP_003503400_1] or QMP28_RS18315 [WP_003504905_1] | -
PMANM: Phosphomannomutase | D-Mannose 1-phosphate ⇌ D-Mannose 6-phosphate | cytosol | 5.4.2.8 | WP_003502639.1 | -
SUCR: Sucrose hydrolyzing enzyme | H2O + Sucrose → D-Fructose + D-Glucose | cytosol | 3.2.1.48 | WP_003498055.1 or WP_004462333.1 | -
URIH: Uridine hydrolase | H2O + Uridine → D-Ribose + Uracil | cytosol | 3.2.2.3 | QMP28_RS05770 [WP_003501671_1] | -
XYLI1: Xylose isomerase | D-Xylose ⇌ D-Xylulose | cytosol | 5.3.1.5 | - | -
XYLK: Xylulokinase | ATP + D-Xylulose → ADP + H+ + D-Xylulose 5-phosphate | cytosol | 2.7.1.17 | WP_003498277.1 or WP_003498618.1 or WP_003499276.1 or WP_003500366.1 | -
XYLK2: L-xylulokinase | ATP + L-Xylulose → ADP + H+ + L-Xylulose 5-phosphate | cytosol | 2.7.1.53 | - | -
X5PL3E: L-xylulose 5-phosphate 3-epimerase | L-Xylulose 5-phosphate → L-Ribulose 5-phosphate | cytosol | 5.1.3.22 | WP_003504933.1 | -
AMALT1: Amylomaltase (maltotriose) | Maltose + Maltotriose → D-Glucose + Maltotetraose | cytosol | 2.4.1.25 | WP_003497986.1 | -
AMALT2: Amylomaltase (maltotetraose) | Maltose + Maltotetraose → D-Glucose + Maltopentaose | cytosol | 2.4.1.25 | WP_003497986.1 | -
AMALT3: Amylomaltase (maltopentaose) | Maltose + Maltopentaose → D-Glucose + Maltohexaose | cytosol | 2.4.1.25 | WP_003497986.1 | -
AMALT4: Amylomaltase (maltohexaose) | Maltose + Maltohexaose → D-Glucose + Maltoheptaose | cytosol | 2.4.1.25 | WP_003497986.1 | -
MLTG5: Maltodextrin glucosidase (maltoheptaose) | H2O + Maltoheptaose → D-Glucose + Maltohexaose | cytosol | 3.2.1.20 | WP_003504849.1 | -
MLTG4: Maltodextrin glucosidase (maltohexaose) | H2O + Maltohexaose → D-Glucose + Maltopentaose | cytosol | 3.2.1.20 | WP_003504849.1 | -
MLTG3: Maltodextrin glucosidase (maltopentaose) | H2O + Maltopentaose → D-Glucose + Maltotetraose | cytosol | 3.2.1.74 | WP_003504849.1 | -
MLTG2: Maltodextrin glucosidase (maltotetraose) | H2O + Maltotetraose → D-Glucose + Maltotriose | cytosol | - | WP_003503150.1 or WP_003504849.1 | -
MLTG1: Maltodextrin glucosidase (maltotriose) | H2O + Maltotriose → D-Glucose + Maltose | cytosol | 3.2.1.20 | WP_003503150.1 or WP_003504849.1 | -

Genes: WP_003502017.1, QMP28_RS01010, QMP28_RS17910, WP_003502027.1, nagA, WP_003501623.1, WP_003500615.1, WP_003497346.1, WP_003498956.1, WP_003499881.1, WP_003497986.1, WP_003502034.1, hprK, WP_003504044.1, WP_003504930.1, QMP28_RS20750, QMP28_RS22590, QMP28_RS08840, WP_003503254.1, WP_003503327.1, WP_003503857.1, WP_004462354.1, WP_044911268.1, QMP28_RS05770, WP_003502780.1, WP_003497285.1, WP_003501673.1, WP_003501675.1, WP_003503408.1, QMP28_RS04070, WP_003498055.1, WP_004462333.1, WP_003502614.1, WP_003498305.1, WP_003499999.1, QMP28_RS22675, WP_003498283.1, WP_003504123.1, WP_003504867.1, WP_003498845.1, QMP28_RS04150, QMP28_RS14050, WP_003504849.1, WP_003498741.1, WP_003502015.1, WP_003502075.1, WP_003502860.1, QMP28_RS00980, QMP28_RS16250, WP_003497201.1, QMP28_RS19790, WP_003497539.1, WP_003497489.1, WP_003498348.1, WP_003498243.1, WP_003499538.1, WP_004462192.1, WP_003503150.1, pflB, pflA, QMP28_RS22050, pfkA, WP_003500006.1, WP_003501380.1, QMP28_RS18795, QMP28_RS15630, QMP28_RS18315, WP_003498910.1, WP_003502741.1, QMP28_RS23305, WP_003505243.1, QMP28_RS13075, WP_003502639.1, QMP28_RS11985, QMP28_RS02810, WP_003503406.1, pta, WP_003501306.1, WP_003503903.1, WP_003504931.1, araD, WP_003504933.1, QMP28_RS15520, QMP28_RS09125, WP_003501385.1, galE, WP_003498277.1, WP_003498618.1, WP_003499276.1, WP_003500366.1